blankName (saracardoso/Metabolic_Models): Drug metabolism (part 4 of 4)
Organism: Homo sapiens
572 reactions and 55 genes.

- acetaminophen-glutathione-conjugate [extracellular] → acetaminophen-glutathione-conjugate [cytosol]. uptake of acetaminophen-glutathione-conjugate into the enterocytes, no gene assigned. PMID 533560. Closed in the default model.
- ATP [cytosol] + H2O [cytosol] + acetaminophen-glutathione-conjugate [cytosol] → ADP [cytosol] + H+ [cytosol] + Pi [cytosol] + acetaminophen-glutathione-conjugate [extracellular]. efflux of acetaminophen-glutathione-conjugate from enterocytes into portal blood, encoded by ABCC3. Closed in the default model.
- ATP [cytosol] + H2O [cytosol] + acetaminophen-glutathione-conjugate [extracellular] → ADP [cytosol] + H+ [cytosol] + Pi [cytosol] + acetaminophen-glutathione-conjugate [cytosol]. uptake of acetaminophen-glutathione-conjugate by the hepatocytes, encoded by ABCC3. Closed in the default model.
- acetaminophen-glutathione-conjugate [cytosol] → acetaminophen-glutathione-conjugate [endoplasmic reticulum]. ACMPGLUTitr, no gene assigned. Closed in the default model.
- acetaminophen-glutathione-conjugate → glutamate + cysteine-conjugate-acetaminophen + glycine in the endoplasmic reticulum. ACMPGLUTTRsc, no gene assigned. Closed in the default model.
- glycine [endoplasmic reticulum] → glycine [cytosol]. GLYitr, no gene assigned. Closed in the default model.
- cysteine-conjugate-acetaminophen [endoplasmic reticulum] → cysteine-conjugate-acetaminophen [cytosol]. CYSACMPitr, no gene assigned. Closed in the default model.
- acetyl-CoA + cysteine-conjugate-acetaminophen → CoA + H+ + acetaminophen-mercapturate-conjugate/N-acetyl-cysteine-acetaminophen in the cytosol. acetylation of cysteine-conjugate-acetaminophen in hepatocytes, no gene assigned. PMID 11215692. Closed in the default model.
- ATP [cytosol] + H2O [cytosol] + acetaminophen-mercapturate-conjugate/N-acetyl-cysteine-acetaminophen [cytosol] → ADP [cytosol] + H+ [cytosol] + Pi [cytosol] + acetaminophen-mercapturate-conjugate/N-acetyl-cysteine-acetaminophen [extracellular]. efflux of acetaminophen-mercapturate-conjugate from enterocytes into portal blood, encoded by ABCC3. Closed in the default model.
- ATP [cytosol] + H2O [cytosol] + acetaminophen-mercapturate-conjugate/N-acetyl-cysteine-acetaminophen [extracellular] → ADP [cytosol] + H+ [cytosol] + Pi [cytosol] + acetaminophen-mercapturate-conjugate/N-acetyl-cysteine-acetaminophen [cytosol]. uptake of acetaminophen-mercapturate-conjugate by the hepatocytes, encoded by ABCC3. Closed in the default model.
- ATP [cytosol] + H2O [cytosol] + cysteine-conjugate-acetaminophen [cytosol] → ADP [cytosol] + H+ [cytosol] + Pi [cytosol] + cysteine-conjugate-acetaminophen [extracellular]. efflux of cysteine-conjugate-acetaminophen into hepatic vein, no gene assigned. PMID 1026559, 11215692. Closed in the default model.
- H+ + NADPH + O2 + AM1 (cyclosporine) → H2O + NADP+ + AM19 (cyclosporine) in the endoplasmic reticulum. alternative pathway for formation of AM19 from AM1 in hepatocytes (EC 1.14.13.-, 1.14.14.1), encoded by CYP3A5 or CYP3A4. PMID 8595701. Closed in the default model.
- AM19 (cyclosporine) [endoplasmic reticulum] → AM19 (cyclosporine) [cytosol]. AM19CSitr, no gene assigned. Closed in the default model.
- ATP [cytosol] + H2O [cytosol] + AM19 (cyclosporine) [cytosol] → ADP [cytosol] + H+ [cytosol] + Pi [cytosol] + AM19 (cyclosporine) [extracellular]. efflux of AM19-cyclosporine into bile, no gene assigned. PMID 8361996, 8595701, 3276417, 1788988. Closed in the default model.
- AM19 (cyclosporine) [cytosol] → AM19 (cyclosporine) [extracellular]. efflux of AM19-cyclosporine into hepatic vein, no gene assigned. PMID 8361996, 8595701, 3276417, 1788988. Closed in the default model.
- H+ + NADPH + O2 + AM9 (cyclosporine) → H2O + NADP+ + AM19 (cyclosporine) in the endoplasmic reticulum. oxidation of AM9 to AM19 (cyclosporine) in hepatocytes, no gene assigned. PMID 8361996, 2568911, 10503812. Closed in the default model.
- H+ + SAH + AM1A (cyclosporine) → SAM + AM1A4N (cyclosporine) in the cytosol. demethylation of AM1A to AM1A4N in hepatocytes, no gene assigned. PMID 8361996, 2568911, 10503812. Closed in the default model.
- ATP [cytosol] + H2O [cytosol] + AM1A4N (cyclosporine) [cytosol] → ADP [cytosol] + H+ [cytosol] + Pi [cytosol] + AM1A4N (cyclosporine) [extracellular]. efflux of AM1A4N-cyclosporine into bile, no gene assigned. PMID 1788988, 8361996, 8595701, 3276417. Closed in the default model.
- O2 + AM1c (cyclosporine) → H+ + H2O + AM1Ac (cyclosporine) in the endoplasmic reticulum. oxidation of AM1c to AM1Ac in hepatocytes (alternative mechanism), no gene assigned. PMID 8595701, 8361996. Closed in the default model.
- NADPH + O2 + AM1AL (cyclosporine) → H2O + NADP+ + AM1A (cyclosporine) in the endoplasmic reticulum. formation of AM1A-cyclosporine in hepatocytes, no gene assigned. PMID 8361996, 2568911, 10503812. Closed in the default model.
- AM1A (cyclosporine) [endoplasmic reticulum] → AM1A (cyclosporine) [cytosol]. AM1ACSitr, no gene assigned. Closed in the default model.
- ATP [cytosol] + H2O [cytosol] + AM1A (cyclosporine) [cytosol] → ADP [cytosol] + H+ [cytosol] + Pi [cytosol] + AM1A (cyclosporine) [extracellular]. efflux of AM1A-cyclosporine into bile, no gene assigned. PMID 8361996, 8595701, 3276417, 1788988. Closed in the default model.
- AM1A (cyclosporine) [cytosol] → AM1A (cyclosporine) [extracellular]. efflux of AM1A (cyclosporine) into portal blood, no gene assigned. PMID 8849485, 1389941, 8361996, 8595701. Closed in the default model.
- NADP+ + AM1 (cyclosporine) → H+ + NADPH + AM1AL (cyclosporine) in the cytosol. formation of AM1AL-cyclosporine in hepatocytes, no gene assigned. PMID 8361996, 2568911, 10503812. Closed in the default model.
- ATP [cytosol] + H2O [cytosol] + AM1AL (cyclosporine) [cytosol] → ADP [cytosol] + H+ [cytosol] + Pi [cytosol] + AM1AL (cyclosporine) [extracellular]. efflux of AM1AL-cyclosporine into bile, no gene assigned. PMID 1788988, 8361996, 8595701, 3276417. Closed in the default model.
- AM1AL (cyclosporine) [cytosol] → AM1AL (cyclosporine) [extracellular]. efflux of AM1AL (cyclosporine) into portal blood, no gene assigned. PMID 8849485, 1389941, 8361996, 8595701. Closed in the default model.
- AM1AL (cyclosporine) [cytosol] → AM1AL (cyclosporine) [endoplasmic reticulum]. AM1ALCSitr, no gene assigned. Closed in the default model.
- H+ + SAH + AM1c9 (cyclosporine) → SAM + AM1c4N9 (cyclosporine) in the cytosol. demethylation of AM1c9 to AM1c4N9 in hepatocytes (alternative mechanism), no gene assigned. PMID 8595701, 8361996. Closed in the default model.
- ATP [cytosol] + H2O [cytosol] + AM1c4N9 (cyclosporine) [cytosol] → ADP [cytosol] + H+ [cytosol] + Pi [cytosol] + AM1c4N9 (cyclosporine) [extracellular]. efflux of AM1c4N9-cyclosporine into bile, no gene assigned. PMID 1788988, 8361996, 8595701, 3276417. Closed in the default model.
- H+ + NADPH + O2 + AM1c (cyclosporine) → H2O + NADP+ + AM1c9 (cyclosporine) in the endoplasmic reticulum. oxidation of AM1c to AM1c9 in hepatocytes (alternative mechanism), no gene assigned. PMID 8595701, 8361996. Closed in the default model.
- AM1c9 (cyclosporine) [endoplasmic reticulum] → AM1c9 (cyclosporine) [cytosol]. AM1C9CSitr, no gene assigned. Closed in the default model.
- ATP [cytosol] + H2O [cytosol] + AM1c9 (cyclosporine) [cytosol] → ADP [cytosol] + H+ [cytosol] + Pi [cytosol] + AM1c9 (cyclosporine) [extracellular]. efflux of AM1c9-cyclosporine into bile, no gene assigned. PMID 8361996, 8595701, 3276417, 1788988. Closed in the default model.
- AM1c9 (cyclosporine) [cytosol] → AM1c9 (cyclosporine) [extracellular]. efflux of AM1c9-cyclosporine into hepatic vein, no gene assigned. PMID 8361996, 8595701, 3276417, 1788988. Closed in the default model.
- H+ + NADPH + O2 + cyclosporine → H2O + NADP+ + AM1c (cyclosporine) in the endoplasmic reticulum. oxidation of cyclosporine to AM1c in hepatocytes, no gene assigned. PMID 8361996, 2568911, 10503812. Closed in the default model.
- UDP-glucuronate + AM1c (cyclosporine) → H+ + UDP + AM1c-glucuronide (cyclosporine) in the endoplasmic reticulum. glucuronidation of AM1c in hepatocytes, no gene assigned. PMID 8361996. Closed in the default model.
- AM1c (cyclosporine) [endoplasmic reticulum] → AM1c (cyclosporine) [cytosol]. AM1CCSitr, no gene assigned. Closed in the default model.
- ATP [cytosol] + H2O [cytosol] + AM1c (cyclosporine) [cytosol] → ADP [cytosol] + H+ [cytosol] + Pi [cytosol] + AM1c (cyclosporine) [extracellular]. efflux of AM1c-cyclosporine into bile, no gene assigned. PMID 8361996, 8595701, 3276417, 1788988. Closed in the default model.
- AM1c (cyclosporine) [cytosol] → AM1c (cyclosporine) [extracellular]. efflux of AM1c-cyclosporine into hepatic vein, no gene assigned. PMID 8361996, 8595701, 3276417, 1788988. Closed in the default model.
- H+ + NADPH + O2 + cyclosporine → H2O + NADP+ + AM1 (cyclosporine) in the endoplasmic reticulum. oxidation of cyclosporine to AM1 in hepatocytes (EC 1.14.13.-, 1.14.14.1), encoded by CYP3A5 or CYP3A4. PMID 8361996, 2568911, 10503812. Closed in the default model.
- AM1 (cyclosporine) [endoplasmic reticulum] → AM1 (cyclosporine) [cytosol]. AM1CSAitr, no gene assigned. Closed in the default model.
- AM1 (cyclosporine) [cytosol] → AM1 (cyclosporine) [extracellular]. efflux of AM1 (cyclosporine) into portal blood, no gene assigned. PMID 8849485, 1389941, 8361996, 8595701. Closed in the default model.
- ATP [cytosol] + H2O [cytosol] + AM1 (cyclosporine) [cytosol] → ADP [cytosol] + H+ [cytosol] + Pi [cytosol] + AM1 (cyclosporine) [extracellular]. efflux of AM1-cyclosporine into bile, no gene assigned. PMID 8361996, 8595701, 3276417, 1788988. Closed in the default model.
- H+ + SAH + AM9 (cyclosporine) → SAM + AM4N9 (cyclosporine) in the cytosol. demethylation of AM9 to AM4N9 in hepatocytes, no gene assigned. PMID 8361996, 2568911, 10503812. Closed in the default model.
- AM4N9 (cyclosporine) [cytosol] → AM4N9 (cyclosporine) [extracellular]. efflux of AM4N9-cyclosporine into hepatic vein, no gene assigned. PMID 8361996, 8595701, 3276417, 1788988. Closed in the default model.
- ATP [cytosol] + H2O [cytosol] + AM4N9 (cyclosporine) [cytosol] → ADP [cytosol] + H+ [cytosol] + Pi [cytosol] + AM4N9 (cyclosporine) [extracellular]. efflux of AM4N9-cyclosporine into bile, no gene assigned. PMID 8361996, 8595701, 3276417, 1788988. Closed in the default model.
- H+ + NADPH + O2 + AM4N (cyclosporine) → H2O + NADP+ + AM4N9 (cyclosporine) in the endoplasmic reticulum. oxidation of AM4N to AM4N9 in hepatocytes, no gene assigned. PMID 8361996, 2568911, 10503812. Closed in the default model.
- AM4N9 (cyclosporine) [endoplasmic reticulum] → AM4N9 (cyclosporine) [cytosol]. AM4N9CSitr, no gene assigned. Closed in the default model.
- H+ + SAH + cyclosporine → SAM + AM4N (cyclosporine) in the cytosol. demethylation of cyclosporine to AM4N in hepatocytes, no gene assigned. PMID 8361996, 2568911, 10503812. Closed in the default model.
- ATP [cytosol] + H2O [cytosol] + AM4N (cyclosporine) [cytosol] → ADP [cytosol] + H+ [cytosol] + Pi [cytosol] + AM4N (cyclosporine) [extracellular]. efflux of AM4N-cyclosporine into bile, no gene assigned. PMID 8361996, 8595701, 3276417, 1788988. Closed in the default model.
- AM4N (cyclosporine) [cytosol] → AM4N (cyclosporine) [extracellular]. efflux of AM4N (cyclosporine) into portal blood, no gene assigned. PMID 8849485, 1389941, 8361996, 8595701. Closed in the default model.
- AM4N (cyclosporine) [cytosol] → AM4N (cyclosporine) [endoplasmic reticulum]. AM4NCSitr, no gene assigned. Closed in the default model.
- H+ + NADPH + O2 + cyclosporine → H2O + NADP+ + AM9 (cyclosporine) in the endoplasmic reticulum. oxidation of cyclosporine to AM9 in hepatocytes (EC 1.14.13.-, 1.14.14.1), encoded by CYP3A5 or CYP3A4. PMID 8361996, 2568911, 10503812. Closed in the default model.
- AM9 (cyclosporine) [endoplasmic reticulum] → AM9 (cyclosporine) [cytosol]. AM9CSAitr, no gene assigned. Closed in the default model.
- ATP [cytosol] + H2O [cytosol] + AM9 (cyclosporine) [cytosol] → ADP [cytosol] + H+ [cytosol] + Pi [cytosol] + AM9 (cyclosporine) [extracellular]. efflux of AM9-cyclosporine into bile, no gene assigned. PMID 8361996, 8595701, 3276417, 1788988. Closed in the default model.
- AM9 (cyclosporine) [cytosol] → AM9 (cyclosporine) [extracellular]. efflux of AM9 (cyclosporine) into portal blood, no gene assigned. PMID 8849485, 1389941, 8361996, 8595701. Closed in the default model.
- ATP [cytosol] + H2O [cytosol] + carboxy-gliclazide [cytosol] → ADP [cytosol] + H+ [cytosol] + Pi [cytosol] + carboxy-gliclazide [extracellular]. excretion of carboxy-gliclazide into bile, no gene assigned. PMID 1794262. Closed in the default model.
- O2 + Methyl-hydroxy-gliclazide → H+ + H2O + carboxy-gliclazide in the endoplasmic reticulum. oxidation of methyl-hydroxy-gliclazide to carboxy-gliclazide in hepatocytes, no gene assigned. PMID 18204476, 1794262, 17517049, 8825191, 3984386. Closed in the default model.
- carboxy-gliclazide [endoplasmic reticulum] → carboxy-gliclazide [cytosol]. CRGLZitr, no gene assigned. Closed in the default model.
- carboxy-gliclazide [cytosol] → carboxy-gliclazide [extracellular]. excretion of carboxy-gliclazide into hepatic vein, no gene assigned. PMID 8825191. Closed in the default model.
- H+ + NADPH + O2 + cerivastatin-M1 → H2O + NADP+ + cerivastatin-M24 in the endoplasmic reticulum. hydroxylation of cerivastatin-M1 to M24 in hepatocytes (EC 1.14.14.1, 1.14.13.-), encoded by CYP2C8 or CYP3A4. PMID 10976657, 12433802, 9172950, 10976657, 20739906, 9804052, 11129127. Closed in the default model.
- cerivastatin-M24 [endoplasmic reticulum] → cerivastatin-M24 [cytosol]. CRVSM24itr, no gene assigned. Closed in the default model.
- ATP [cytosol] + H2O [cytosol] + cerivastatin-M24 [cytosol] → ADP [cytosol] + H+ [cytosol] + Pi [cytosol] + cerivastatin-M24 [extracellular]. efflux of cerivastatin-M24 into bile, encoded by ABCG2.
- cerivastatin-M24 [cytosol] ⇌ cerivastatin-M24 [extracellular]. exit of cerivastatin-M24 into hepatic vein, no gene assigned. PMID 10976657.
- cerivastatin-M1 [cytosol] ⇌ cerivastatin-M1 [extracellular]. exit of cerivastatin-M1 into hepatic vein, no gene assigned. PMID 10976657.
- 2 H+ + NADPH + O2 + SAH + cerivastatin-M23 → H2O2 + NADP+ + SAM + cerivastatin-M24 in the endoplasmic reticulum. demethylation of cerivastatin-M23 to M24 in hepatocytes (EC 1.14.14.1, 1.14.13.-), encoded by CYP2C8 or CYP3A4. PMID 10976657, 12433802, 9172950, 10976657, 20739906, 9804052, 11129127. Closed in the default model.
- ATP [cytosol] + H2O [cytosol] + cerivastatin [extracellular] → ADP [cytosol] + H+ [cytosol] + Pi [cytosol] + cerivastatin [cytosol]. cerivastatin uptake by hepatocytes by active transport, no gene assigned. PMID 10976657. Closed in the default model.
- ATP [cytosol] + H2O [cytosol] + cerivastatin [cytosol] → ADP [cytosol] + H+ [cytosol] + Pi [cytosol] + cerivastatin [extracellular]. efflux of cerivastatin by P-gp or BCRP from the enterocytes into lumen (EC 3.6.3.44), encoded by ABCB1 or ABCG2. PMID 20103563.
- cerivastatin [extracellular] ⇌ cerivastatin [cytosol]. cerivastatin uptake by enterocytes, no gene assigned. PMID 10976657.
- cerivastatin [cytosol] → cerivastatin [endoplasmic reticulum]. CRVSitr, no gene assigned. Closed in the default model.
- 2 H+ + NADPH + O2 + SAH + cerivastatin → H2O2 + NADP+ + SAM + cerivastatin-M1 in the endoplasmic reticulum. demethylation of cerivastatin to M1 in hepatocytes (EC 1.14.14.1, 1.14.13.-), encoded by CYP2C8 or CYP3A4. PMID 12433802, 9172950, 10976657, 20739906, 9804052, 11129127. Closed in the default model.
- UDP-glucuronate + cerivastatin-M1 → H+ + UDP + cerivastatin-M1-glucuronide in the endoplasmic reticulum. glucuronidation of cerivastatin-M1 (EC 2.4.1.17), encoded by UGT1A1 or UGT1A3. PMID 9172950, 11950779, 15801541.
- H2O + cerivastatin-M1-glucuronide → glucuronate + cerivastatin-M1 in the endoplasmic reticulum. beta-glucuronidase of cerivastatin-M1-glucuronide to M1 form (EC 3.2.1.31), encoded by GUSB. PMID 9172950, 11950779, 15801541.
- SAM + cerivastatin-M1-glucuronide → glucuronate + H+ + SAH + cerivastatin-M22 in the endoplasmic reticulum. spontaneous conversion of glucuronide to cerivastatin-M22 in hepatocytes, no gene assigned. PMID 9172950, 11950779, 15801541. Closed in the default model.
- cerivastatin-M22 [endoplasmic reticulum] → cerivastatin-M22 [cytosol]. CRVSM22itr, no gene assigned. Closed in the default model.
- H+ + H2O + SAH + cerivastatin-M22 → SAM + cerivastatin-M1 in the cytosol. de-lactonization of cerivastatin-M22 to cerivastatin-M1 in hepatocytes, no gene assigned. PMID 9172950, 11950779, 15801541. Closed in the default model.
- ATP [cytosol] + H2O [cytosol] + cerivastatin-M1 [cytosol] → ADP [cytosol] + H+ [cytosol] + Pi [cytosol] + cerivastatin-M1 [extracellular]. efflux of cerivastatin-M1 into bile, encoded by ABCG2.
- H+ + NADPH + O2 + cerivastatin → H2O + NADP+ + cerivastatin-M23 in the endoplasmic reticulum. hydroxylation of cerivastatin to M23 in hepatocytes (EC 1.14.14.1), encoded by CYP2C8. PMID 12433802, 9172950, 10976657, 20739906, 9804052, 11129127. Closed in the default model.
- UDP-glucuronate + cerivastatin-M23 → H+ + UDP + cerivastatin-M23-glucuronide in the endoplasmic reticulum. glucuronidation of cerivastatin-M23 (EC 2.4.1.17), encoded by UGT1A1 or UGT1A3. PMID 9172950, 11950779, 15801541.
- H2O + cerivastatin-M23-glucuronide → glucuronate + cerivastatin-M23 in the endoplasmic reticulum. beta-glucuronidase of cerivastatin-M23-glucuronide to M23 form (EC 3.2.1.31), encoded by GUSB. PMID 9172950, 11950779, 15801541.
- SAM + cerivastatin-M23-glucuronide → glucuronate + H+ + SAH + cerivastatin-M31 in the endoplasmic reticulum. spontaneous conversion of glucuronide to cerivastatin-M31 in hepatocytes, no gene assigned. PMID 9172950, 11950779, 15801541. Closed in the default model.
- HCO3- [cytosol] + cerivastatin [extracellular] → HCO3- [extracellular] + cerivastatin [cytosol]. cerivastatin uptake by hepatocytes, encoded by SLCO1B1. Closed in the default model.
- cyclosporine [extracellular] ⇌ cyclosporine [cytosol]. uptake of cyclosporine by the enterocytes, no gene assigned. PMID 1540489.
- ATP [cytosol] + H2O [cytosol] + cyclosporine [cytosol] → ADP [cytosol] + H+ [cytosol] + Pi [cytosol] + cyclosporine [extracellular]. efflux of cyclosporine by P-gp from the enterocytes into lumen (EC 3.6.3.44), encoded by ABCB1. PMID 20103563.
- cyclosporine [cytosol] → cyclosporine [endoplasmic reticulum]. CSAitr, no gene assigned. Closed in the default model.
- ATP [cytosol] + H2O [cytosol] + dehydro-gliclazide [cytosol] → ADP [cytosol] + H+ [cytosol] + Pi [cytosol] + dehydro-gliclazide [extracellular]. excretion of dehydro-gliclazide into bile, no gene assigned. PMID 1794262. Closed in the default model.
- NADP+ + Gliclazide → H+ + NADPH + dehydro-gliclazide in the cytosol. dehydrogenation of gliclazide to dehydro-gliclazide in hepatocytes, no gene assigned. PMID 8825191. Closed in the default model.
- dehydro-gliclazide [cytosol] → dehydro-gliclazide [extracellular]. excretion of dehydro-gliclazide into hepatic vein, no gene assigned. PMID 8825191. Closed in the default model.
- 3 H+ + O2 + 3 SAH + Tacrolimus → 3 SAM + 31-O-Desmethyl,19-Hydroxy,37, 39-Epoxy-tacrolimus in the endoplasmic reticulum. formation of epoxy derivative of tacrolimus in hepatocytes, no gene assigned. PMID 12190331, 7536652, 17965516, 16501005. Closed in the default model.
- ATP [cytosol] + H2O [cytosol] + Gliclazide [cytosol] → ADP [cytosol] + H+ [cytosol] + Pi [cytosol] + Gliclazide [extracellular]. excretion of gliclazide into bile, no gene assigned. PMID 1794262. Closed in the default model.
- Gliclazide [extracellular] → Gliclazide [cytosol]. uptake of gliclazide into enterocytes, no gene assigned. PMID 18844675, 1794262. Closed in the default model.
- Gliclazide [cytosol] → Gliclazide [endoplasmic reticulum]. GLZitr, no gene assigned. Closed in the default model.
- H+ + NADPH + O2 + Gliclazide → H2O + NADP+ + Methyl-hydroxy-gliclazide in the endoplasmic reticulum. oxidation of gliclazide to methyl-hydroxy-gliclazide in hepatocytes (EC 1.14.13.-, 1.14.14.1), encoded by CYP2C18 or CYP2C9 or CYP2C19. PMID 18204476, 1794262, 17517049, 8825191, 3984386. Closed in the default model.
- Methyl-hydroxy-gliclazide [endoplasmic reticulum] → Methyl-hydroxy-gliclazide [cytosol]. MHGLZitr, no gene assigned. Closed in the default model.
- ATP [cytosol] + H2O [cytosol] + Methyl-hydroxy-gliclazide [cytosol] → ADP [cytosol] + H+ [cytosol] + Pi [cytosol] + Methyl-hydroxy-gliclazide [extracellular]. excretion of Methyl-hydroxy-gliclazide into bile, no gene assigned. PMID 1794262. Closed in the default model.
- Methyl-hydroxy-gliclazide [cytosol] → Methyl-hydroxy-gliclazide [extracellular]. excretion of Methyl-hydroxy-gliclazide into hepatic vein, no gene assigned. PMID 8825191. Closed in the default model.
- O2 + Losartan → H+ + H2O + Losartan-E3174/ losartan-M6 in the endoplasmic reticulum. oxidation of losartan to active metabolite EXP3174 (M6) in hepatocytes (EC 1.14.13.-), encoded by CYP2C9 or CYP3A4. PMID 16029066, 7736913, 1352222, 8529329, 7736926, 11408373. Closed in the default model.
- UDP-glucuronate + Losartan-E3174/ losartan-M6 → UDP + Losartan-M4 (glucuronide derivative) in the endoplasmic reticulum. glucuronidation of losartan-M6 to losartan-M4 in hepatocytes, no gene assigned. PMID 16029066, 1352222, 18378273. Closed in the default model.
- Losartan-E3174/ losartan-M6 [endoplasmic reticulum] → Losartan-E3174/ losartan-M6 [cytosol]. LST4EXPitr, no gene assigned. Closed in the default model.
- chloride [cytosol] + Losartan-E3174/ losartan-M6 [extracellular] → chloride [extracellular] + Losartan-E3174/ losartan-M6 [cytosol]. uptake of Losartan-E3174 into hepatocytes, no gene assigned. PMID 12024214. Closed in the default model.
- chloride [cytosol] + Losartan [extracellular] ⇌ chloride [extracellular] + Losartan [cytosol]. uptake of losartan via antiport into enterocytes, no gene assigned. PMID 12024214.
- chloride [extracellular] + Torasemide-M1 [cytosol] → chloride [cytosol] + Torasemide-M1 [extracellular]. efflux of Torasemide-M1 into hepatic vein, no gene assigned. PMID 9474471. Closed in the default model.
- chloride [cytosol] + Losartan-N2-glucuronide / Losartan-M7 [extracellular] → chloride [extracellular] + Losartan-N2-glucuronide / Losartan-M7 [cytosol]. uptake of Losartan-N2-glucuronide / Losartan-M7 into hepatocytes, no gene assigned. PMID 12024214. Closed in the default model.
- chloride [extracellular] + Torasemide-M3 [cytosol] → chloride [cytosol] + Torasemide-M3 [extracellular]. efflux of Torasemide-M3 into hepatic vein, no gene assigned. PMID 9474471. Closed in the default model.
- chloride [extracellular] + Torasemide-M5 [cytosol] → chloride [cytosol] + Torasemide-M5 [extracellular]. efflux of Torasemide-M5 into hepatic vein, no gene assigned. PMID 9474471. Closed in the default model.
- chloride [extracellular] + Torasemide [cytosol] → chloride [cytosol] + Torasemide [extracellular]. efflux of Torasemide into hepatic vein, no gene assigned. PMID 9474471. Closed in the default model.
- HCO3- [cytosol] + Torasemide [extracellular] → HCO3- [extracellular] + Torasemide [cytosol]. uptake of torasemide into enterocytes via antiport, no gene assigned. Closed in the default model.
- Torasemide [cytosol] → Torasemide [endoplasmic reticulum]. TMDitr, no gene assigned. Closed in the default model.
- H+ + NADPH + O2 + Torasemide → H2O + NADP+ + Torasemide-M1 in the endoplasmic reticulum. tolyl methylhydroxylation of torasemide in hepatocytes (EC 1.14.13.-), encoded by CYP2C9. PMID 7891318, 9474471, 15592327, 16969365, 19442083. Closed in the default model.
- O2 + Torasemide-M1 → H+ + H2O + Torasemide-M5 in the endoplasmic reticulum. oxidation of torasemide-M1 to M5 in hepatocytes (EC 1.14.13.-), encoded by CYP2C9. PMID 7891318, 9474471, 15592327, 16969365, 19442083. Closed in the default model.
- Torasemide-M1 [endoplasmic reticulum] → Torasemide-M1 [cytosol]. TMDM1itr, no gene assigned. Closed in the default model.
- H+ + NADPH + O2 + Torasemide → H2O + NADP+ + Torasemide-M3 in the endoplasmic reticulum. hydroxylation of torasemide to torasemide-M3 in hepatocytes, no gene assigned. PMID 7891318, 9474471, 15592327, 16969365, 19442083. Closed in the default model.
- AKG [cytosol] + Na+ [extracellular] + Torasemide [extracellular] → AKG [extracellular] + Na+ [cytosol] + Torasemide [cytosol]. uptake of torasemide into hepatocytes via OAT1, encoded by SLC22A6. PMID 15039295, 16934049, 15592327, 10919840. Closed in the default model.
- Torasemide [extracellular] → Torasemide [cytosol]. uptake of torasemide into enterocytes via diffusion, no gene assigned. Closed in the default model.
- ATP [cytosol] + H2O [cytosol] + Losartan [cytosol] → ADP [cytosol] + H+ [cytosol] + Pi [cytosol] + Losartan [extracellular]. efflux of losartan by P-gp from the enterocytes into lumen (EC 3.6.3.44), encoded by ABCB1. PMID 20103563.
- Losartan [extracellular] → Losartan [cytosol]. uptake of losartan via diffusion into enterocytes, no gene assigned. PMID 10725273, 18824524. Closed in the default model.
- Losartan [cytosol] → Losartan [endoplasmic reticulum]. LSTNitr, no gene assigned. Closed in the default model.
- UDP-glucuronate + Losartan → UDP + Losartan-N1-glucuronide in the endoplasmic reticulum. formation of losartan-N1-glucuronide in hepatocytes (EC 2.4.1.17), encoded by UGT1A10. PMID 18378273. Closed in the default model.
- H+ + NADPH + O2 + Losartan → H2O + NADP+ + Losartan-M1 in the endoplasmic reticulum. oxidation of losartan to Losartan-M1 in hepatocytes (EC 1.14.13.-), encoded by CYP2C9 or CYP3A4. PMID 16029066, 1352222, 18378273. Closed in the default model.
- H+ + NADPH + O2 + Losartan → H2O + NADP+ + Losartan-M2 in the endoplasmic reticulum. oxidation of losartan to Losartan-M2 in hepatocytes (EC 1.14.13.-), encoded by CYP2C9 or CYP3A4. PMID 16029066, 1352222, 18378273. Closed in the default model.
- H+ + NADPH + O2 + Losartan → H2O + NADP+ + Losartan-M5 in the endoplasmic reticulum. oxidation of losartan to Losartan-M5 in hepatocytes (EC 1.14.13.-), encoded by CYP2C9 or CYP3A4. PMID 16029066, 1352222, 18378273. Closed in the default model.
- UDP-glucuronate + Losartan → UDP + Losartan-N2-glucuronide / Losartan-M7 in the endoplasmic reticulum. glucuronidation of losartan to losartan-M7/Losartan-N2-glucuronide in hepatocytes (EC 2.4.1.17), encoded by UGT2B7 or UGT2B17 or UGT1A9 or UGT1A1 or UGT1A8 or UGT1A10 or UGT1A3 or UGT1A7 or UGT1A4. PMID 16029066, 1352222, 18378273. Closed in the default model.
- Losartan-N2-glucuronide / Losartan-M7 [endoplasmic reticulum] → Losartan-N2-glucuronide / Losartan-M7 [cytosol]. LSTNM7itr, no gene assigned. Closed in the default model.
- ATP + lovastatin-hydroxyacid form → AMP + PPi + lovastatin lactone form in the cytosol. reconversion of open acid form to lactone form of lovastatin, no gene assigned. PMID 11560866, 7905377, 11950779. Closed in the default model.
- H2O + lovastatin lactone form → H+ + lovastatin-hydroxyacid form in the cytosol. conversion of pro-durg lovastatin to active hydroxyacid form in hepatocytes (EC 3.1.1.2), encoded by PON3. PMID 9929499, 15772423, 1929403.
- ATP [cytosol] + H2O [cytosol] + lovastatin-hydroxyacid form [cytosol] → ADP [cytosol] + H+ [cytosol] + Pi [cytosol] + lovastatin-hydroxyacid form [extracellular]. efflux of lovastatin acid by P-gp from the enterocytes into lumen (EC 3.6.3.44), encoded by ABCB1. PMID 20103563.
- lovastatin-hydroxyacid form [cytosol] → lovastatin-hydroxyacid form [endoplasmic reticulum]. LVSTACIDitr, no gene assigned. Closed in the default model.
- H+ + NADPH + O2 + lovastatin-hydroxyacid form → H2O + NADP+ + 6'-beta-hydroxy-lovastatin-acid form in the endoplasmic reticulum. hydroxylation of lovastatin-hydroxyacid form to 6-beta-hydroxy-lovastatin-acid form (EC 1.14.13.-, 1.14.14.1), encoded by CYP3A5 or CYP2C8 or CYP3A4. PMID 15998357. Closed in the default model.
- 6'-beta-hydroxy-lovastatin-acid form [endoplasmic reticulum] → 6'-beta-hydroxy-lovastatin-acid form [cytosol]. 6HLVSTACIDitr, no gene assigned. Closed in the default model.
- H+ + NADPH + O2 + lovastatin-hydroxyacid form → 2 H2O + NADP+ + 6'-exomethylene-lovastatin-acid form in the endoplasmic reticulum. hydroxylation of lovastatin-hydroxyacid form to 6-beta-hydroxy-lovastatin-acid form (EC 1.14.13.-, 1.14.14.1), encoded by CYP3A5 or CYP2C8 or CYP3A4. PMID 15998357. Closed in the default model.
- 6'-exomethylene-lovastatin-acid form [endoplasmic reticulum] → 6'-exomethylene-lovastatin-acid form [cytosol]. 6MELVACIDitr, no gene assigned. Closed in the default model.
- ATP [cytosol] + H2O [cytosol] + lovastatin lactone form [cytosol] → ADP [cytosol] + H+ [cytosol] + Pi [cytosol] + lovastatin lactone form [extracellular]. efflux of lovastatin lactone by P-gp from the enterocytes into lumen (EC 3.6.3.44), encoded by ABCB1. PMID 20103563.
- lovastatin lactone form [extracellular] ⇌ lovastatin lactone form [cytosol]. uptake of lovastatin by enterocytes, no gene assigned. PMID 16714062.
- lovastatin lactone form [cytosol] → lovastatin lactone form [endoplasmic reticulum]. LVSTitr, no gene assigned. Closed in the default model.
- H+ + NADPH + O2 + lovastatin lactone form → H2O + NADP+ + 3''-hydroxy-lovastatin lactone form in the endoplasmic reticulum. oxidation of lovastatin to 3-hydroxy-lovastatin in hepatocytes (EC 1.14.13.-, 1.14.14.1), encoded by CYP3A5 or CYP2C8 or CYP3A4. PMID 1929403, 15998357, 11029845. Closed in the default model.
- 3''-hydroxy-lovastatin lactone form [endoplasmic reticulum] → 3''-hydroxy-lovastatin lactone form [cytosol]. 3HLVSTitr, no gene assigned. Closed in the default model.
- H+ + NADPH + O2 + lovastatin lactone form → H2O + NADP+ + 6'-beta-hydroxy-lovastatin lactone form in the endoplasmic reticulum. oxidation of lovastatin to 6-beta-hydroxy-lovastatin in hepatocytes (EC 1.14.13.-, 1.14.14.1), encoded by CYP3A5 or CYP2C8 or CYP3A4. PMID 1929403, 15998357, 11029845. Closed in the default model.
- 6'-beta-hydroxy-lovastatin lactone form [endoplasmic reticulum] → 6'-beta-hydroxy-lovastatin lactone form [cytosol]. 6HLVSTitr, no gene assigned. Closed in the default model.
- H+ + NADPH + O2 + lovastatin lactone form → 2 H2O + NADP+ + 6'-exomethylene-lovastatin lactone form in the endoplasmic reticulum. oxidation of lovastatin to 6-exomethylene-lovastatin in hepatocytes (EC 1.14.13.-, 1.14.14.1), encoded by CYP3A5 or CYP2C8 or CYP3A4. PMID 1929403, 15998357, 11029845. Closed in the default model.
- 6'-exomethylene-lovastatin lactone form [endoplasmic reticulum] → 6'-exomethylene-lovastatin lactone form [cytosol]. 6MELVSTitr, no gene assigned. Closed in the default model.
- Midazolam-glucuronide [cytosol] → Midazolam-glucuronide [extracellular]. efflux of midazolam-glucuronide into hepatic vein, no gene assigned. PMID 18256203, 7199324. Closed in the default model.
- Midazolam [extracellular] ⇌ Midazolam [cytosol]. uptake of midazolam by enterocytes, no gene assigned. PMID 17498391.
- ATP [cytosol] + H2O [cytosol] + Midazolam [cytosol] → ADP [cytosol] + H+ [cytosol] + Pi [cytosol] + Midazolam [extracellular]. efflux of midazolam by P-gp from the enterocytes into lumen (EC 3.6.3.44), encoded by ABCB1. PMID 12751631.
- Midazolam [cytosol] → Midazolam [endoplasmic reticulum]. MDZitr, no gene assigned. Closed in the default model.
- UDP-glucuronate + Midazolam → UDP + Midazolam-glucuronide in the endoplasmic reticulum. MDZGLChr, no gene assigned. Closed in the default model.
- Midazolam-glucuronide [endoplasmic reticulum] → Midazolam-glucuronide [cytosol]. MDZGLCitr, no gene assigned. Closed in the default model.
- Tacrolimus [extracellular] ⇌ Tacrolimus [cytosol]. uptake of tacrolimus by enterocytes, no gene assigned. PMID 12676880.
- ATP [cytosol] + H2O [cytosol] + Tacrolimus [cytosol] → ADP [cytosol] + H+ [cytosol] + Pi [cytosol] + Tacrolimus [extracellular]. efflux of tacrolimus into intestinal lumen by P-gp, encoded by ABCB1.
- Tacrolimus [cytosol] → Tacrolimus [endoplasmic reticulum]. TACRitr, no gene assigned. Closed in the default model.